One subsystem of GCF_964246375.1 (pascalaldo/bigg_models_data), a genome-scale metabolic model of an organism or community that the file does not name: 89 reactions and 82 genes.
The model file names no subsystems; reactions are grouped by the subsystem or pathway that their identifiers have in BiGG, VMH, KEGG or MetaCyc, so a group may be only a fragment of its pathway.

reaction | equation | compartment | EC | gene rule | PMID
Adenylate kinase | AMP + ATP <-> 2 ADP | cytosol | 2.7.4.3 | CLOINNGCF_964246375_12590 | -
Adentylate kinase (GTP) | AMP + GTP <-> ADP + GDP | cytosol | 2.7.4.10, 2.7.4.4 | CLOINNGCF_964246375_12590 | -
Adenylate cyclase | ATP -> CAMP + Diphosphate | cytosol | 4.6.1.1 | CLOINNGCF_964246375_07375 or CLOINNGCF_964246375_07995 | -
3',5'-cyclic-nucleotide phosphodiesterase | CAMP + H2O -> AMP + H+ | cytosol | 3.1.4.17, 3.1.4.53 | CLOINNGCF_964246375_17060 or CLOINNGCF_964246375_17645 | -
ADPribose diphosphatase | ADPribose + H2O -> AMP + 2 H+ + Alpha-D-Ribose 5-phosphate | cytosol | 3.6.1.13 | CLOINNGCF_964246375_15380 or CLOINNGCF_964246375_16115 | -
ATP amine hydrolysis (spontaneous) | ATP + H2O + H+ -> ITP + Ammonium | cytosol | 3.5.4.17, 3.5.4.18 | none (spontaneous) | -
Adentylate kinase (ITP) | AMP + ITP <-> ADP + IDP | cytosol | - | CLOINNGCF_964246375_12590 | -
Nucleoside triphosphate pyrophosphorylase (itp) | H2O + ITP -> H+ + IMP + Diphosphate | cytosol | 3.6.1.-, 3.6.1.8, 3.6.1.9 | CLOINNGCF_964246375_07965 or CLOINNGCF_964246375_14590 | -
5'-nucleotidase (IMP) | H2O + IMP -> Inosine + Phosphate | cytosol | 3.1.3.5, 3.1.3.99 | CLOINNGCF_964246375_03355 | -
Inosine hydrolase | H2O + Inosine -> Hypoxanthine + D-Ribose | cytosol | 3.2.2.1, 3.2.2.2, 3.2.2.8 | CLOINNGCF_964246375_12740 | -
Hypoxanthine dehydrogenase | H2O + Hypoxanthine + NAD+ -> H+ + NADH + Xanthine | cytosol | 1.17.1.4 | (CLOINNGCF_964246375_03920 and CLOINNGCF_964246375_03925) or (CLOINNGCF_964246375_03915 and CLOINNGCF_964246375_03920 and CLOINNGCF_964246375_03925) | -
Purine-nucleoside phosphorylase (Xanthosine) | Phosphate + Xanthosine <-> Alpha-D-Ribose 1-phosphate + Xanthine | cytosol | 2.4.2.-, 2.4.2.1 | CLOINNGCF_964246375_01200 or CLOINNGCF_964246375_20480 | -
Purine-nucleoside phosphorylase (Adenosine) | Adenosine + Phosphate <-> Adenine + Alpha-D-Ribose 1-phosphate | cytosol | 2.4.2.1 | CLOINNGCF_964246375_01200 or CLOINNGCF_964246375_18670 or CLOINNGCF_964246375_20480 | -
Adenine deaminase | Adenine + H2O + H+ -> Hypoxanthine + Ammonium | cytosol | 3.5.4.2 | CLOINNGCF_964246375_07670 or CLOINNGCF_964246375_13315 | -
Hypoxanthine phosphoribosyltransferase (Hypoxanthine) | Hypoxanthine + 5-Phospho-alpha-D-ribose 1-diphosphate -> IMP + Diphosphate | cytosol | 2.4.2.8 | CLOINNGCF_964246375_16645 | -
Purine-nucleoside phosphorylase (Inosine) | Inosine + Phosphate <-> Hypoxanthine + Alpha-D-Ribose 1-phosphate | cytosol | 2.4.2.1, 2.4.2.15 | CLOINNGCF_964246375_01200 or CLOINNGCF_964246375_20480 | -
Purine-nucleoside phosphorylase (Deoxyinosine) | Deoxyinosine + Phosphate <-> 2-Deoxy-D-ribose 1-phosphate + Hypoxanthine | cytosol | 2.4.2.1, 2.4.2.4 | CLOINNGCF_964246375_01200 or CLOINNGCF_964246375_20480 | -
Deoxyuridine phosphorylase | Deoxyuridine + Phosphate <-> 2-Deoxy-D-ribose 1-phosphate + Uracil | cytosol | 2.4.2.1, 2.4.2.2, 2.4.2.3, 2.4.2.4 | CLOINNGCF_964246375_01200 or CLOINNGCF_964246375_03110 | -
Purine-nucleoside phosphorylase (Deoxyadenosine) | Deoxyadenosine + Phosphate <-> 2-Deoxy-D-ribose 1-phosphate + Adenine | cytosol | 2.4.2.1 | CLOINNGCF_964246375_01200 or CLOINNGCF_964246375_20480 | -
Purine-nucleoside phosphorylase (Deoxyguanosine) | Deoxyguanosine + Phosphate <-> 2-Deoxy-D-ribose 1-phosphate + Guanine | cytosol | 2.4.2.1, 2.4.2.4 | CLOINNGCF_964246375_01200 or CLOINNGCF_964246375_20480 | -
Thymidine phosphorylase | Phosphate + Thymidine <-> 2-Deoxy-D-ribose 1-phosphate + Thymine | cytosol | 2.4.2.2, 2.4.2.4 | CLOINNGCF_964246375_03110 | -
Guanine deaminase | Guanine + H2O + H+ -> Ammonium + Xanthine | cytosol | 3.5.4.3 | CLOINNGCF_964246375_09145 | -
Xanthine phosphoribosyltransferase | 5-Phospho-alpha-D-ribose 1-diphosphate + Xanthine -> Diphosphate + Xanthosine 5'-phosphate | cytosol | 2.4.2.22, 2.4.2.8 | CLOINNGCF_964246375_21600 | -
Guanine phosphoribosyltransferase | Guanine + 5-Phospho-alpha-D-ribose 1-diphosphate -> GMP + Diphosphate | cytosol | 2.4.2.22, 2.4.2.7, 2.4.2.8 | CLOINNGCF_964246375_16645 | -
Guanylate kinase (GMP:ATP) | ATP + GMP <-> ADP + GDP | cytosol | 2.7.4.8 | CLOINNGCF_964246375_08705 | -
Purine-nucleoside phosphorylase (Guanosine) | Guanosine + Phosphate <-> Guanine + Alpha-D-Ribose 1-phosphate | cytosol | 2.4.2.1, 2.4.2.15 | CLOINNGCF_964246375_01200 or CLOINNGCF_964246375_20480 | -
Pyrimidine-nucleoside phosphorylase (uracil) | Phosphate + Uridine <-> Alpha-D-Ribose 1-phosphate + Uracil | cytosol | 2.4.2.2, 2.4.2.3 | CLOINNGCF_964246375_03110 or CLOINNGCF_964246375_09970 | -
Uracil phosphoribosyltransferase | 5-Phospho-alpha-D-ribose 1-diphosphate + Uracil -> Diphosphate + UMP | cytosol | 2.4.2.9 | CLOINNGCF_964246375_00910 or CLOINNGCF_964246375_04910 | -
5'-nucleotidase (UMP) | H2O + UMP -> Phosphate + Uridine | cytosol | 3.1.3.5 | CLOINNGCF_964246375_00995 | -
Uridine kinase  ATPUridine | ATP + Uridine -> ADP + H+ + UMP | cytosol | 2.7.1.213, 2.7.1.48 | CLOINNGCF_964246375_07900 or CLOINNGCF_964246375_16510 | -
UMP kinase | ATP + UMP <-> ADP + UDP | cytosol | 2.7.4.14, 2.7.4.22, 2.7.4.4 | CLOINNGCF_964246375_02900 or CLOINNGCF_964246375_03535 | -
Uridine kinase (GTP:Uridine) | GTP + Uridine -> GDP + H+ + UMP | cytosol | 2.7.1.48 | CLOINNGCF_964246375_07900 or CLOINNGCF_964246375_16510 | -
Adenine phosphoribosyltransferase | Adenine + 5-Phospho-alpha-D-ribose 1-diphosphate -> AMP + Diphosphate | cytosol | 2.4.2.7, 2.4.2.8 | CLOINNGCF_964246375_16320 | -
Cytidine deaminase | Cytidine + H2O + H+ -> Ammonium + Uridine | cytosol | 3.5.4.5 | CLOINNGCF_964246375_03665 | -
ATP:cytidine 5'-phosphotransferase | ATP + Cytidine -> ADP + CMP + H+ | cytosol | 2.7.1.213, 2.7.1.48 | CLOINNGCF_964246375_07900 or CLOINNGCF_964246375_16510 | -
Cytidine kinase (GTP) | Cytidine + GTP -> CMP + GDP + H+ | cytosol | 2.7.1.213, 2.7.1.48 | CLOINNGCF_964246375_07900 or CLOINNGCF_964246375_16510 | -
Cytidylate kinase (CMP) | ATP + CMP <-> ADP + CDP | cytosol | 2.7.4.14, 2.7.4.25 | CLOINNGCF_964246375_03535 | -
Nucleoside-diphosphate kinase (ATP:CDP) | ATP + CDP <-> ADP + CTP | cytosol | 2.7.4.6 | CLOINNGCF_964246375_19065 | -
Nucleoside triphosphate pyrophosphorylase (ctp) | CTP + H2O -> CMP + H+ + Diphosphate | cytosol | 3.6.1.65, 3.6.1.8, 3.6.1.9 | CLOINNGCF_964246375_11410 | -
Ribonucleoside triphosphate reductase  CTP | CTP + Reduced thioredoxin -> DCTP + H2O + Oxidized thioredoxin | cytosol | 1.17.4.2 | CLOINNGCF_964246375_01550 or CLOINNGCF_964246375_03015 or CLOINNGCF_964246375_07275 or CLOINNGCF_964246375_15125 | -
DCTP deaminase | DCTP + H2O + H+ -> DUTP + Ammonium | cytosol | 3.5.4.13 | CLOINNGCF_964246375_01015 | -
DUTP diphosphatase | DUTP + H2O -> DUMP + H+ + Diphosphate | cytosol | 3.6.1.-, 3.6.1.23, 3.6.1.9 | CLOINNGCF_964246375_02035 | -
5'-nucleotidase (dUMP) | DUMP + H2O -> Deoxyuridine + Phosphate | cytosol | 3.1.3.5, 3.1.3.89 | CLOINNGCF_964246375_00995 | -
Deoxyuridine kinase (ATP:Deoxyuridine) | ATP + Deoxyuridine -> ADP + DUMP + H+ | cytosol | 2.7.1.145, 2.7.1.21 | CLOINNGCF_964246375_04425 | -
Uridylate kinase (dUMP) | ATP + DUMP <-> ADP + DUDP | cytosol | 2.7.4.13, 2.7.4.4, 2.7.4.9 | CLOINNGCF_964246375_02900 or CLOINNGCF_964246375_03535 or CLOINNGCF_964246375_03805 | -
Nucleoside-diphosphate kinase (ATP:dUDP) | ATP + DUDP <-> ADP + DUTP | cytosol | 2.7.4.6 | CLOINNGCF_964246375_19065 | -
Nucleoside-diphosphate kinase (ATP:dCDP) | ATP + DCDP <-> ADP + DCTP | cytosol | 2.7.4.6 | CLOINNGCF_964246375_19065 | -
Nucleoside triphosphate pyrophosphorylase (dctp) | DCTP + H2O -> DCMP + H+ + Diphosphate | cytosol | 3.6.1.12, 3.6.1.65, 3.6.1.9 | CLOINNGCF_964246375_04545 or CLOINNGCF_964246375_11410 | -
Cytidylate kinase (dCMP) | ATP + DCMP <-> ADP + DCDP | cytosol | 2.7.4.13, 2.7.4.14, 2.7.4.25 | CLOINNGCF_964246375_03535 | -
Pyruvate kinase(4) | CDP + H+ + Phosphoenolpyruvate -> CTP + Pyruvate | cytosol | 2.7.1.40 | CLOINNGCF_964246375_14755 | -
Ribonucleoside-diphosphate reductase (CDP) | CDP + Reduced thioredoxin -> DCDP + H2O + Oxidized thioredoxin | cytosol | 1.17.4.1 | CLOINNGCF_964246375_01550 or CLOINNGCF_964246375_03015 or CLOINNGCF_964246375_05950 or CLOINNGCF_964246375_12005 or CLOINNGCF_964246375_12345 or CLOINNGCF_964246375_15230 or (CLOINNGCF_964246375_05940 and CLOINNGCF_964246375_05945) | -
Deoxycytidine deaminase | Deoxycytidine + H2O + H+ -> Deoxyuridine + Ammonium | cytosol | 3.5.4.5 | CLOINNGCF_964246375_01015 or CLOINNGCF_964246375_03665 | -
Deoxyguanylate kinase (dGMP:ATP) | ATP + DGMP <-> ADP + DGDP | cytosol | 2.7.4.12, 2.7.4.13, 2.7.4.8 | CLOINNGCF_964246375_08705 | -
Nucleoside-diphosphate kinase (ATP:dGDP) | ATP + DGDP <-> ADP + DGTP | cytosol | 2.7.4.6 | CLOINNGCF_964246375_19065 | -
Nucleoside triphosphate tripolyhydrolase | DGTP + H2O -> Deoxyguanosine + Inorganic triphosphate | cytosol | 3.1.5.1 | CLOINNGCF_964246375_01525 | -
Diguanylate cyclase | 2 GTP -> Cyclic diguanosine monophosphate + 2 Diphosphate | cytosol | - | CLOINNGCF_964246375_00875 or CLOINNGCF_964246375_02045 or CLOINNGCF_964246375_07465 or CLOINNGCF_964246375_08090 or CLOINNGCF_964246375_08125 or CLOINNGCF_964246375_08470 or CLOINNGCF_964246375_09340 or CLOINNGCF_964246375_12865 or CLOINNGCF_964246375_14490 or CLOINNGCF_964246375_15675 or CLOINNGCF_964246375_15990 or CLOINNGCF_964246375_17650 or CLOINNGCF_964246375_19525 or CLOINNGCF_964246375_19800 or CLOINNGCF_964246375_19900 | -
GTP amine hydrolysis (spontaneous) | GTP + H2O + H+ -> Ammonium + XTP | cytosol | - | none (spontaneous) | -
Nucleoside triphosphate pyrophosphorylase (xtp) | H2O + XTP -> H+ + Diphosphate + Xanthosine 5'-phosphate | cytosol | 3.6.1.-, 3.6.1.66 | CLOINNGCF_964246375_07965 or CLOINNGCF_964246375_14590 | -
Guanylate cyclase | GTP -> 3',5'-Cyclic GMP + Diphosphate | cytosol | 4.6.1.1, 4.6.1.2 | CLOINNGCF_964246375_05115 or CLOINNGCF_964246375_07995 or CLOINNGCF_964246375_09340 or CLOINNGCF_964246375_09545 or CLOINNGCF_964246375_18105 or CLOINNGCF_964246375_19800 | -
3',5'-cyclic-nucleotide phosphodiesterase | 3',5'-Cyclic GMP + H2O -> GMP + H+ | cytosol | 3.1.4.17, 3.1.4.35 | CLOINNGCF_964246375_15290 or CLOINNGCF_964246375_17060 or CLOINNGCF_964246375_17645 or CLOINNGCF_964246375_17650 or CLOINNGCF_964246375_19800 | -
Linear diguanylate phosphodiesterase | 5-Phosphoguanylyl(3->5)guanosine + H2O -> 2 GMP + H+ | cytosol | - | CLOINNGCF_964246375_16845 | -
Nucleoside-diphosphate kinase (ATP:GDP) | ATP + GDP <-> ADP + GTP | cytosol | 2.7.4.6 | CLOINNGCF_964246375_19065 | -
Nucleoside-diphosphate kinase (ATP:UDP) | ATP + UDP <-> ADP + UTP | cytosol | 2.7.4.6 | CLOINNGCF_964246375_19065 | -
Nucleoside triphosphate pyrophosphorylase (utp) | H2O + UTP -> H+ + Diphosphate + UMP | cytosol | 3.6.1.8, 3.6.1.9 | CLOINNGCF_964246375_17600 | -
Ribonucleoside triphosphate reductase  UTP | Reduced thioredoxin + UTP -> DUTP + H2O + Oxidized thioredoxin | cytosol | 1.17.4.2 | CLOINNGCF_964246375_01550 or CLOINNGCF_964246375_03015 or CLOINNGCF_964246375_07275 or CLOINNGCF_964246375_15125 | -
Nicotinate-nucleotide adenylyltransferase | ATP + H+ + Nicotinate D-ribonucleotide <-> Deamino-NAD+ + Diphosphate | cytosol | 2.7.7.1, 2.7.7.18 | CLOINNGCF_964246375_02585 | -
5'-nucleotidase (AMP) | AMP + H2O -> Adenosine + Phosphate | cytosol | 3.1.3.5 | CLOINNGCF_964246375_03355 | -
Adenosine kinase | Adenosine + ATP -> ADP + AMP + H+ | cytosol | 2.7.1.20, 2.7.1.74 | CLOINNGCF_964246375_12590 | -
Nucleoside-triphosphatase (GTP) | GTP + H2O -> GDP + H+ + Phosphate | cytosol | 3.6.1.15, 3.6.1.5, 3.6.5.1, 3.6.5.2, 3.6.5.3, 3.6.5.4, 3.6.5.5, 3.6.5.6 | CLOINNGCF_964246375_06320 or CLOINNGCF_964246375_09015 or CLOINNGCF_964246375_16240 or CLOINNGCF_964246375_22215 or (CLOINNGCF_964246375_01520 and CLOINNGCF_964246375_22210 and CLOINNGCF_964246375_22215) | -
Pyruvate kinase(2) | H+ + Phosphoenolpyruvate + UDP -> Pyruvate + UTP | cytosol | 2.7.1.40 | CLOINNGCF_964246375_14755 | -
Pyruvate kinase(3) | GDP + H+ + Phosphoenolpyruvate -> GTP + Pyruvate | cytosol | 2.7.1.40 | CLOINNGCF_964246375_14755 | -
Ribonucleoside-diphosphate reductase (ADP) | ADP + Reduced thioredoxin -> DADP + H2O + Oxidized thioredoxin | cytosol | 1.17.4.1 | CLOINNGCF_964246375_01550 or CLOINNGCF_964246375_03015 or CLOINNGCF_964246375_05950 or CLOINNGCF_964246375_12005 or CLOINNGCF_964246375_12345 or CLOINNGCF_964246375_15230 or (CLOINNGCF_964246375_05940 and CLOINNGCF_964246375_05945) | -
Deoxyadenylate kinase | ATP + DAMP <-> ADP + DADP | cytosol | 2.7.4.11, 2.7.4.13, 2.7.4.3 | CLOINNGCF_964246375_12590 | -
Nucleoside-diphosphate kinase (ATP:dADP) | ATP + DADP <-> ADP + DATP | cytosol | 2.7.4.6 | CLOINNGCF_964246375_19065 | -
DATP amine hydrolysis (spontaneous) | DATP + H2O + H+ -> DITP(4-) + Ammonium | cytosol | - | none (spontaneous) | -
Nucleoside-triphosphatase (dITP) | DITP(4-) + H2O -> DIDP; 2'-deoxyinosine-5'-diphosphate(3-) + H+ + Phosphate | cytosol | - | CLOINNGCF_964246375_14590 | -
Nucleoside triphosphate pyrophosphorylase (ditp) | DITP(4-) + H2O -> DIMP C10H12N4O7P + H+ + Diphosphate | cytosol | 3.6.1.-, 3.6.1.66 | CLOINNGCF_964246375_07965 or CLOINNGCF_964246375_14590 | -
5'-nucleotidase (dIMP) | DIMP C10H12N4O7P + H2O -> Deoxyinosine + Phosphate | cytosol | - | - | -
Nucleoside triphosphate pyrophosphorylase (datp) | DATP + H2O -> DAMP + H+ + Diphosphate | cytosol | 3.6.1.19, 3.6.1.9 | CLOINNGCF_964246375_04545 | -
Ribonucleoside-diphosphate reductase (GDP) | GDP + Reduced thioredoxin -> DGDP + H2O + Oxidized thioredoxin | cytosol | 1.17.4.1 | CLOINNGCF_964246375_01550 or CLOINNGCF_964246375_03015 or CLOINNGCF_964246375_05950 or CLOINNGCF_964246375_12005 or CLOINNGCF_964246375_12345 or CLOINNGCF_964246375_15230 or (CLOINNGCF_964246375_05940 and CLOINNGCF_964246375_05945) | -
Ribonucleoside-diphosphate reductase (UDP) | Reduced thioredoxin + UDP -> DUDP + H2O + Oxidized thioredoxin | cytosol | 1.17.4.1 | CLOINNGCF_964246375_01550 or CLOINNGCF_964246375_03015 or CLOINNGCF_964246375_05950 or CLOINNGCF_964246375_12005 or CLOINNGCF_964246375_12345 or CLOINNGCF_964246375_15230 or (CLOINNGCF_964246375_05940 and CLOINNGCF_964246375_05945) | -
Ribonucleoside triphosphate reductase  ATP | ATP + Reduced thioredoxin -> DATP + H2O + Oxidized thioredoxin | cytosol | 1.17.4.2 | CLOINNGCF_964246375_01550 or CLOINNGCF_964246375_03015 or CLOINNGCF_964246375_07275 or CLOINNGCF_964246375_15125 | -
Ribonucleoside triphosphate reductase  GTP | GTP + Reduced thioredoxin -> DGTP + H2O + Oxidized thioredoxin | cytosol | 1.17.4.2 | CLOINNGCF_964246375_01550 or CLOINNGCF_964246375_03015 or CLOINNGCF_964246375_07275 or CLOINNGCF_964246375_15125 | -
Xanthosine hydrolase | H2O + Xanthosine -> D-Ribose + Xanthine | cytosol | 3.2.2.1 | CLOINNGCF_964246375_12740 | -
DTMP kinase | ATP + DTMP <-> ADP + DTDP | cytosol | 2.7.4.12, 2.7.4.13, 2.7.4.9 | CLOINNGCF_964246375_07315 | -
Nucleoside-diphosphate kinase (ATP:dTDP) | ATP + DTDP <-> ADP + DTTP | cytosol | 2.7.4.6 | CLOINNGCF_964246375_19065 | -
Nucleoside triphosphate pyrophosphorylase (dttp) | DTTP + H2O -> DTMP + H+ + Diphosphate | cytosol | 3.6.1.19, 3.6.1.9 | CLOINNGCF_964246375_04545 or CLOINNGCF_964246375_17600 | -
5'-nucleotidase (dTMP) | DTMP + H2O -> Phosphate + Thymidine | cytosol | 3.1.3.35, 3.1.3.5, 3.1.3.89 | CLOINNGCF_964246375_00995 | -
Thymidine kinase (ATP:thymidine) | ATP + Thymidine -> ADP + DTMP + H+ | cytosol | 2.7.1.145, 2.7.1.21 | CLOINNGCF_964246375_04425 | -

Genes: CLOINNGCF_964246375_07670, CLOINNGCF_964246375_13315, CLOINNGCF_964246375_12590, CLOINNGCF_964246375_07375, CLOINNGCF_964246375_07995, CLOINNGCF_964246375_15380, CLOINNGCF_964246375_16115, CLOINNGCF_964246375_16320, CLOINNGCF_964246375_03665, CLOINNGCF_964246375_07900, CLOINNGCF_964246375_16510, CLOINNGCF_964246375_03535, CLOINNGCF_964246375_01015, CLOINNGCF_964246375_08705, CLOINNGCF_964246375_00875, CLOINNGCF_964246375_02045, CLOINNGCF_964246375_07465, CLOINNGCF_964246375_08090, CLOINNGCF_964246375_08125, CLOINNGCF_964246375_08470, CLOINNGCF_964246375_09340, CLOINNGCF_964246375_12865, CLOINNGCF_964246375_14490, CLOINNGCF_964246375_15675, CLOINNGCF_964246375_15990, CLOINNGCF_964246375_17650, CLOINNGCF_964246375_19525, CLOINNGCF_964246375_19800, CLOINNGCF_964246375_19900, CLOINNGCF_964246375_07315, CLOINNGCF_964246375_04425, CLOINNGCF_964246375_01200, CLOINNGCF_964246375_03110, CLOINNGCF_964246375_02035, CLOINNGCF_964246375_05115, CLOINNGCF_964246375_09545, CLOINNGCF_964246375_18105, CLOINNGCF_964246375_09145, CLOINNGCF_964246375_16645, CLOINNGCF_964246375_03920, CLOINNGCF_964246375_03925, CLOINNGCF_964246375_03915, CLOINNGCF_964246375_12740, CLOINNGCF_964246375_16845, CLOINNGCF_964246375_19065, CLOINNGCF_964246375_02585, CLOINNGCF_964246375_00995, CLOINNGCF_964246375_03355, CLOINNGCF_964246375_14590, CLOINNGCF_964246375_06320, CLOINNGCF_964246375_09015, CLOINNGCF_964246375_16240, CLOINNGCF_964246375_22215, CLOINNGCF_964246375_01520, CLOINNGCF_964246375_22210, CLOINNGCF_964246375_07965, CLOINNGCF_964246375_04545, CLOINNGCF_964246375_11410, CLOINNGCF_964246375_17600, CLOINNGCF_964246375_01525, CLOINNGCF_964246375_17060, CLOINNGCF_964246375_17645, CLOINNGCF_964246375_15290, CLOINNGCF_964246375_18670, CLOINNGCF_964246375_20480, CLOINNGCF_964246375_14755, CLOINNGCF_964246375_09970, CLOINNGCF_964246375_01550, CLOINNGCF_964246375_03015, CLOINNGCF_964246375_05950, CLOINNGCF_964246375_12005, CLOINNGCF_964246375_12345, CLOINNGCF_964246375_15230, CLOINNGCF_964246375_05940, CLOINNGCF_964246375_05945, CLOINNGCF_964246375_07275, CLOINNGCF_964246375_15125, CLOINNGCF_964246375_02900, CLOINNGCF_964246375_00910, CLOINNGCF_964246375_04910, CLOINNGCF_964246375_03805, CLOINNGCF_964246375_21600

Subsystem: Nucleotide Salvage Pathway